Tetracycline biosynthesis in Pseudomonas fluorescens (strain SBW25)
Subsystem of Path2Models BMID000000140434, a genome-scale metabolic model of Pseudomonas fluorescens (strain SBW25). It holds 1 reaction and 7 genes.
The model assigns no subsystems; reactions are grouped by the KEGG pathway of their KEGG reaction, so a group may be only a fragment of its pathway. Arrows are two-way because the pipeline did not curate directions.

reaction | equation | compartment | EC | gene rule | PMID
Acetyl-CoA:carbon-dioxide ligase (ADP-forming) | H(+) + malonyl-CoA(5-) + ADP + phosphate ⇌ acetyl-CoA(4-) + ATP + bicarbonate | intracellular | 6.4.1.2 | PFLU0617 or PFLU0618 or PFLU1286 or PFLU1997 or PFLU4024 or PFLU4025 or PFLU4187 | -

Genes: PFLU0617, PFLU0618, PFLU1286, PFLU1997, PFLU4024, PFLU4025, PFLU4187